One subsystem of 5C01 (sirno/niche_expansion_data), a genome-scale metabolic model of an organism or community that the file does not name: 172 reactions and 142 genes (part 1 of 2).
The model file names no subsystems; reactions are grouped by the subsystem or pathway that their identifiers have in BiGG, VMH, KEGG or MetaCyc, so a group may be only a fragment of its pathway.

- 1,2-Diacyl-sn-glycerol (dioctadec-11-enoyl, n-C18:1) [periplasm] → 1,2-Diacyl-sn-glycerol (dioctadec-11-enoyl, n-C18:1) [cytosol]. 1,2 diacylglycerol transport via flipping (periplasm to cytoplasm, n-C18:1), no gene assigned.
- ATP [cytosol] + H2O [cytosol] + 1,4-alpha-D-glucan [periplasm] → 1,4-alpha-D-glucan [cytosol] + ADP [cytosol] + H+ [cytosol] + Phosphate [cytosol]. 1,4-alpha-D-glucan transport via ABC system (periplasm), encoded by SEED_fig_1060_9_peg_3206.
- 2-Acyl-sn-glycero-3-phosphoethanolamine (n-C12:0) [periplasm] → 2-Acyl-sn-glycero-3-phosphoethanolamine (n-C12:0) [cytosol]. 2-Acyl-sn-glycero-3-phosphoethanolamine (n-C12:0) transporter via facilitated diffusion (periplasm), no gene assigned.
- 2-Acyl-sn-glycero-3-phosphoethanolamine (n-C14:0) [periplasm] → 2-Acyl-sn-glycero-3-phosphoethanolamine (n-C14:0) [cytosol]. 2-Acyl-sn-glycero-3-phosphoethanolamine (n-C14:0) transporter via facilitated diffusion (periplasm), no gene assigned.
- 2-Acyl-sn-glycero-3-phosphoethanolamine (n-C14:1) [periplasm] → 2-Acyl-sn-glycero-3-phosphoethanolamine (n-C14:1) [cytosol]. 2-Acyl-sn-glycero-3-phosphoethanolamine (n-C14:1) transporter via facilitated diffusion (periplasm), no gene assigned.
- 2-Acyl-sn-glycero-3-phosphoethanolamine (n-C16:0) [periplasm] → 2-Acyl-sn-glycero-3-phosphoethanolamine (n-C16:0) [cytosol]. 2-Acyl-sn-glycero-3-phosphoethanolamine (n-C16:0) transporter via facilitated diffusion (periplasm), no gene assigned.
- 2-Acyl-sn-glycero-3-phosphoethanolamine (n-C16:1) [periplasm] → 2-Acyl-sn-glycero-3-phosphoethanolamine (n-C16:1) [cytosol]. 2-Acyl-sn-glycero-3-phosphoethanolamine (n-C16:1) transporter via facilitated diffusion (periplasm), no gene assigned.
- 2-Acyl-sn-glycero-3-phosphoethanolamine (n-C18:1) [periplasm] → 2-Acyl-sn-glycero-3-phosphoethanolamine (n-C18:1) [cytosol]. 2-Acyl-sn-glycero-3-phosphoethanolamine (n-C18:1) transporter via facilitated diffusion (periplasm), no gene assigned.
- 2-Acyl-sn-glycero-3-phosphoglycerol (n-C12:0) [periplasm] → 2-Acyl-sn-glycero-3-phosphoglycerol (n-C12:0) [cytosol]. 2-Acyl-sn-glycero-3-phosphoglycerol (n-C12:0) transporter via facilitated diffusion (periplasm), no gene assigned.
- 2-Acyl-sn-glycero-3-phosphoglycerol (n-C14:0) [periplasm] → 2-Acyl-sn-glycero-3-phosphoglycerol (n-C14:0) [cytosol]. 2-Acyl-sn-glycero-3-phosphoglycerol (n-C14:0) transporter via facilitated diffusion (periplasm), no gene assigned.
- 2-Acyl-sn-glycero-3-phosphoglycerol (n-C14:1) [periplasm] → 2-Acyl-sn-glycero-3-phosphoglycerol (n-C14:1) [cytosol]. 2-Acyl-sn-glycero-3-phosphoglycerol (n-C14:1) transporter via facilitated diffusion (periplasm), no gene assigned.
- 2-Acyl-sn-glycero-3-phosphoglycerol (n-C16:0) [periplasm] → 2-Acyl-sn-glycero-3-phosphoglycerol (n-C16:0) [cytosol]. 2-Acyl-sn-glycero-3-phosphoglycerol (n-C16:0) transporter via facilitated diffusion (periplasm), no gene assigned.
- 2-Acyl-sn-glycero-3-phosphoglycerol (n-C16:1) [periplasm] → 2-Acyl-sn-glycero-3-phosphoglycerol (n-C16:1) [cytosol]. 2-Acyl-sn-glycero-3-phosphoglycerol (n-C16:1) transporter via facilitated diffusion (periplasm), no gene assigned.
- 2-Acyl-sn-glycero-3-phosphoglycerol (n-C18:0) [periplasm] → 2-Acyl-sn-glycero-3-phosphoglycerol (n-C18:0) [cytosol]. 2-Acyl-sn-glycero-3-phosphoglycerol (n-C18:0) transporter via facilitated diffusion (periplasm), no gene assigned.
- 2-Acyl-sn-glycero-3-phosphoglycerol (n-C18:1) [periplasm] → 2-Acyl-sn-glycero-3-phosphoglycerol (n-C18:1) [cytosol]. 2-Acyl-sn-glycero-3-phosphoglycerol (n-C18:1) transporter via facilitated diffusion (periplasm), no gene assigned.
- H+ [periplasm] + 2-Dehydro-D-gluconate [periplasm] → H+ [cytosol] + 2-Dehydro-D-gluconate [cytosol]. 2DHGLCNkt tpp, no gene assigned.
- H+ [periplasm] + 3-Methylbutanoic acid [periplasm] → H+ [cytosol] + 3-Methylbutanoic acid [cytosol]. H+/Isovalerate symport (periplasm), encoded by SEED_fig_1060_9_peg_2763.
- Sodium [periplasm] + 3-Methylbutanoic acid [periplasm] → Sodium [cytosol] + 3-Methylbutanoic acid [cytosol]. Na+/Isovalerate symport (periplasm), encoded by SEED_fig_1060_9_peg_2763.
- H+ [periplasm] + 4-Hydroxyphenylacetate [periplasm] → H+ [cytosol] + 4-Hydroxyphenylacetate [cytosol]. 4 hydroxyphenylacetate transport in via proton symport periplasm, encoded by SEED_fig_1060_9_peg_3216.
- Phosphoenolpyruvate [cytosol] + N-Acetyl-D-glucosamine [periplasm] → N-Acetyl-D-glucosamine 6-phosphate [cytosol] + Pyruvate [cytosol]. N-Acetyl-D-glucosamine transport via PEP:Pyr PTS  (periplasm), encoded by SEED_fig_1060_9_peg_1779.
- H+ [periplasm] + Pyruvate [periplasm] ⇌ H+ [cytosol] + Pyruvate [cytosol]. Pyruvate reversible transport via proton symport (periplasm), encoded by SEED_fig_1060_9_peg_2763.
- Acetate [periplasm] + H+ [periplasm] ⇌ Acetate [cytosol] + H+ [cytosol]. Acetate reversible transport via proton symport (periplasm), encoded by SEED_fig_1060_9_peg_2763.
- Acetate [periplasm] + Sodium [periplasm] ⇌ Acetate [cytosol] + Sodium [cytosol]. Na+/Acetate symport (periplasm), encoded by SEED_fig_1060_9_peg_2763.
- Adenosine [periplasm] + H+ [periplasm] ⇌ Adenosine [cytosol] + H+ [cytosol]. Adenosine transport in via proton symport (periplasm), no gene assigned.
- ATP [cytosol] + H2O [cytosol] + L-Alanine [periplasm] → ADP [cytosol] + L-Alanine [cytosol] + H+ [cytosol] + Phosphate [cytosol]. L-alanine transport via ABC system (periplasm), encoded by (SEED_fig_1060_9_peg_2236 and SEED_fig_1060_9_peg_3869 and SEED_fig_1060_9_peg_3901) or (SEED_fig_1060_9_peg_2236 and SEED_fig_1060_9_peg_3869 and SEED_fig_1060_9_peg_3901 and SEED_fig_1060_9_peg_437) or (SEED_fig_1060_9_peg_3899 and SEED_fig_1060_9_peg_3900 and SEED_fig_1060_9_peg_3901 and SEED_fig_1060_9_peg_3902 and SEED_fig_1060_9_peg_3903).
- ATP [cytosol] + H2O [cytosol] + D-Alanyl-D-alanine [periplasm] → ADP [cytosol] + D-Alanyl-D-alanine [cytosol] + H+ [cytosol] + Phosphate [cytosol]. D-alanyl-D-alanine (DalaDala) transport via ABC system (periplasm), encoded by (SEED_fig_1060_9_peg_146 and SEED_fig_1060_9_peg_147 and SEED_fig_1060_9_peg_2836) or (SEED_fig_1060_9_peg_146 and SEED_fig_1060_9_peg_148 and SEED_fig_1060_9_peg_2836) or (SEED_fig_1060_9_peg_146 and SEED_fig_1060_9_peg_147 and SEED_fig_1060_9_peg_148 and SEED_fig_1060_9_peg_2836) or (SEED_fig_1060_9_peg_2835 and SEED_fig_1060_9_peg_2836 and SEED_fig_1060_9_peg_2838 and SEED_fig_1060_9_peg_4519) or (SEED_fig_1060_9_peg_2835 and SEED_fig_1060_9_peg_2836 and SEED_fig_1060_9_peg_2838 and SEED_fig_1060_9_peg_712) or (SEED_fig_1060_9_peg_145 and SEED_fig_1060_9_peg_146 and SEED_fig_1060_9_peg_2835 and SEED_fig_1060_9_peg_2838 and SEED_fig_1060_9_peg_712) or (SEED_fig_1060_9_peg_147 and SEED_fig_1060_9_peg_1868 and SEED_fig_1060_9_peg_2835 and SEED_fig_1060_9_peg_2836 and SEED_fig_1060_9_peg_2837).
- ATP [cytosol] + H2O [cytosol] + L-Arabinose [periplasm] → ADP [cytosol] + L-Arabinose [cytosol] + H+ [cytosol] + Phosphate [cytosol]. L-arabinose transport via ABC system (periplasm) (EC 3.6.3.17), encoded by SEED_fig_1060_9_peg_1096 or (SEED_fig_1060_9_peg_1098 and SEED_fig_1060_9_peg_297).
- L-Arabinose [periplasm] + H+ [periplasm] ⇌ L-Arabinose [cytosol] + H+ [cytosol]. L-arabinose transport via proton symport (periplasm), no gene assigned.
- L-Asparagine [periplasm] + H+ [periplasm] ⇌ L-Asparagine [cytosol] + H+ [cytosol]. L-asparagine reversible transport via proton symport (periplasm), no gene assigned.
- Arsenite [cytosol] + Sodium [periplasm] → Sodium [cytosol] + Arsenite [periplasm]. Arsenite transporter via sodium antiport (periplasm), no gene assigned.
- H+ [periplasm] + Arsenate [periplasm] ⇌ Arsenate [cytosol] + H+ [cytosol]. Arsenate reversible transport via symport (periplasm), no gene assigned.
- ATP [cytosol] + H2O [cytosol] + L-Aspartate [periplasm] → ADP [cytosol] + L-Aspartate [cytosol] + H+ [cytosol] + Phosphate [cytosol]. L-aspartate transport via ABC system (periplasm) (EC 3.6.3.21), encoded by SEED_fig_1060_9_peg_3729 or SEED_fig_1060_9_peg_865 or SEED_fig_1060_9_peg_915 or (SEED_fig_1060_9_peg_3729 and SEED_fig_1060_9_peg_915) or (SEED_fig_1060_9_peg_2472 and SEED_fig_1060_9_peg_2473 and SEED_fig_1060_9_peg_2474 and SEED_fig_1060_9_peg_2475).
- ATP [cytosol] + H2O [cytosol] + Bicarbonate [periplasm] → ADP [cytosol] + H+ [cytosol] + Bicarbonate [cytosol] + Phosphate [cytosol]. Bicarbonate transport via ABC system (periplasm), encoded by SEED_fig_1060_9_peg_2945 and SEED_fig_1060_9_peg_2946.
- ATP [cytosol] + H2O [cytosol] + Butanesulfonate [periplasm] → ADP [cytosol] + Butanesulfonate [cytosol] + H+ [cytosol] + Phosphate [cytosol]. Butanesulfonate transport via ABC system (periplasm), encoded by SEED_fig_1060_9_peg_4026 or SEED_fig_1060_9_peg_572 or (SEED_fig_1060_9_peg_3753 and SEED_fig_1060_9_peg_4027) or (SEED_fig_1060_9_peg_4026 and SEED_fig_1060_9_peg_620) or (SEED_fig_1060_9_peg_572 and SEED_fig_1060_9_peg_573) or (SEED_fig_1060_9_peg_572 and SEED_fig_1060_9_peg_620) or (SEED_fig_1060_9_peg_620 and SEED_fig_1060_9_peg_621) or (SEED_fig_1060_9_peg_571 and SEED_fig_1060_9_peg_572 and SEED_fig_1060_9_peg_573) or (SEED_fig_1060_9_peg_572 and SEED_fig_1060_9_peg_573 and SEED_fig_1060_9_peg_620).
- Butyrate (n-C4:0) [periplasm] + H+ [periplasm] ⇌ Butyrate (n-C4:0) [cytosol] + H+ [cytosol]. Butyrate transport via proton symport, reversible (periplasm), encoded by SEED_fig_1060_9_peg_2763.
- Butyrate (n-C4:0) [periplasm] + Sodium [periplasm] → Butyrate (n-C4:0) [cytosol] + Sodium [cytosol]. Butyrate transport via sodium symport (periplasm), encoded by SEED_fig_1060_9_peg_2763.
- H+ [periplasm] + Benzyl alcohol [periplasm] → H+ [cytosol] + Benzyl alcohol [cytosol]. Benzyl alcohol transport in via proton symport (periplasm), no gene assigned.
- Cadmium [cytosol] + H+ [periplasm] + Potassium [periplasm] → H+ [cytosol] + Potassium [cytosol] + Cadmium [periplasm]. Cadmium (Cd+2) transport out via proton antiport (periplasm), encoded by SEED_fig_1060_9_peg_4566 and SEED_fig_1060_9_peg_951.
- Phosphoenolpyruvate [cytosol] + Cellobiose [extracellular space] → Pyruvate [cytosol] + 6pgg c [cytosol]. Cellobiose transport via PEPPyr PTS, encoded by SEED_fig_1060_9_peg_1779 and SEED_fig_1060_9_peg_468.
- ATP [cytosol] + H2O [cytosol] + Cys-Gly [periplasm] → ADP [cytosol] + Cys-Gly [cytosol] + H+ [cytosol] + Phosphate [cytosol]. L-Cysteinylglycine (Cys-Gly) transport via ABC system (periplasm), encoded by (SEED_fig_1060_9_peg_2835 and SEED_fig_1060_9_peg_2836 and SEED_fig_1060_9_peg_2838 and SEED_fig_1060_9_peg_4519) or (SEED_fig_1060_9_peg_2835 and SEED_fig_1060_9_peg_2836 and SEED_fig_1060_9_peg_2838 and SEED_fig_1060_9_peg_712) or (SEED_fig_1060_9_peg_145 and SEED_fig_1060_9_peg_146 and SEED_fig_1060_9_peg_2835 and SEED_fig_1060_9_peg_2838 and SEED_fig_1060_9_peg_712) or (SEED_fig_1060_9_peg_147 and SEED_fig_1060_9_peg_1868 and SEED_fig_1060_9_peg_2835 and SEED_fig_1060_9_peg_2836 and SEED_fig_1060_9_peg_2837).
- ATP [cytosol] + H2O [cytosol] + Choline [periplasm] → ADP [cytosol] + Choline [cytosol] + H+ [cytosol] + Phosphate [cytosol]. Choline transport via ABC system (periplasm), encoded by SEED_fig_1060_9_peg_3753.
- CO2 [periplasm] ⇌ CO2 [cytosol]. CO2 transporter via diffusion (periplasm), spontaneous (no gene).
- Co2+ [cytosol] + H+ [periplasm] + Potassium [periplasm] → H+ [cytosol] + Potassium [cytosol] + Co2+ [periplasm]. Cobalt transport out via proton antiporter (periplasm), encoded by SEED_fig_1060_9_peg_4566 and SEED_fig_1060_9_peg_951.
- Coniferol [periplasm] ⇌ Coniferol [cytosol]. Conyferyl alcohol transport via diffusion   periplasm, no gene assigned.
- ATP [cytosol] + H2O [cytosol] + L-Carnitine [periplasm] → ADP [cytosol] + L-Carnitine [cytosol] + H+ [cytosol] + Phosphate [cytosol]. L-carnitine transport via ABC system (periplasm), encoded by SEED_fig_1060_9_peg_2664 or SEED_fig_1060_9_peg_3753 or SEED_fig_1060_9_peg_801 or (SEED_fig_1060_9_peg_2664 and SEED_fig_1060_9_peg_801).
- L-Carnitine [periplasm] + H+ [periplasm] ⇌ L-Carnitine [cytosol] + H+ [cytosol]. L-carnitine outward transport (H+ antiport), no gene assigned.
- ATP [cytosol] + H2O [cytosol] + D-Carnitine [periplasm] → ADP [cytosol] + D-Carnitine [cytosol] + H+ [cytosol] + Phosphate [cytosol]. D-carnitine transport via ABC system (periplasm), encoded by SEED_fig_1060_9_peg_2664 or SEED_fig_1060_9_peg_801 or (SEED_fig_1060_9_peg_2664 and SEED_fig_1060_9_peg_801).
- D-Carnitine [periplasm] + H+ [periplasm] ⇌ D-Carnitine [cytosol] + H+ [cytosol]. D-carnitine outward transport (H+ antiport), no gene assigned.
- ATP [cytosol] + H2O [cytosol] + Cu2+ [periplasm] → ADP [cytosol] + Cu2+ [cytosol] + H+ [cytosol] + Phosphate [cytosol]. Copper transport via ABC system (periplasm) (EC 3.6.3.4), encoded by SEED_fig_1060_9_peg_3631.
- Cytidine [periplasm] + H+ [periplasm] ⇌ Cytidine [cytosol] + H+ [cytosol]. Cytidine transport in via proton symport (periplasm), no gene assigned.
- H+ [periplasm] + D-Lactate [periplasm] ⇌ H+ [cytosol] + D-Lactate [cytosol]. D-lactate transport via proton symport (periplasm), encoded by SEED_fig_1060_9_peg_1612.
- H+ [periplasm] + 1-deoxy-D-xylulose [periplasm] → 1-deoxy-D-xylulose [cytosol] + H+ [cytosol]. 1-deoxy-d-xyluose transport, no gene assigned.
- ATP [cytosol] + H2O [cytosol] + Ethanesulfonate [periplasm] → ADP [cytosol] + Ethanesulfonate [cytosol] + H+ [cytosol] + Phosphate [cytosol]. Ethanesulfonate transport via ABC system (periplasm), encoded by SEED_fig_1060_9_peg_4026 or (SEED_fig_1060_9_peg_1216 and SEED_fig_1060_9_peg_620) or (SEED_fig_1060_9_peg_3753 and SEED_fig_1060_9_peg_4027) or (SEED_fig_1060_9_peg_4026 and SEED_fig_1060_9_peg_620) or (SEED_fig_1060_9_peg_620 and SEED_fig_1060_9_peg_621) or (SEED_fig_1060_9_peg_571 and SEED_fig_1060_9_peg_572 and SEED_fig_1060_9_peg_573).
- Ethanol [periplasm] ⇌ Ethanol [cytosol]. Ethanol reversible transport via diffusion (periplasm), spontaneous (no gene).
- Fe2+ [cytosol] + H+ [periplasm] + Potassium [periplasm] → H+ [cytosol] + Potassium [cytosol] + Fe2+ [periplasm]. Iron(II) transport out via antiport (periplasm), encoded by SEED_fig_1060_9_peg_4566 and SEED_fig_1060_9_peg_951.
- ATP [cytosol] + Enterochelin [cytosol] + H2O [cytosol] → ADP [cytosol] + H+ [cytosol] + Phosphate [cytosol] + Enterochelin [periplasm]. Enterochelin transport2 via ABC system periplasm, encoded by SEED_fig_1060_9_peg_2521.
- Phosphoenolpyruvate [cytosol] + D-Fructose [periplasm] → D-Fructose 6-phosphate [cytosol] + Pyruvate [cytosol]. Fructose transport via PEP:Pyr PTS (f6p generating) (periplasm), encoded by SEED_fig_1060_9_peg_1779.
- Phosphoenolpyruvate [cytosol] + D-Fructose [periplasm] → D-Fructose 1-phosphate [cytosol] + Pyruvate [cytosol]. D-fructose transport via PEP:Pyr PTS (periplasm), encoded by SEED_fig_1060_9_peg_1779.
- ATP [cytosol] + H2O [cytosol] + Sn-Glycero-3-phosphocholine [periplasm] → ADP [cytosol] + Sn-Glycero-3-phosphocholine [cytosol] + H+ [cytosol] + Phosphate [cytosol]. Sn-glycerol-3-phosphocholine transport via ABC system (periplasm), encoded by (SEED_fig_1060_9_peg_4102 and SEED_fig_1060_9_peg_4103 and SEED_fig_1060_9_peg_4104 and SEED_fig_1060_9_peg_4105) or (SEED_fig_1060_9_peg_4103 and SEED_fig_1060_9_peg_4104 and SEED_fig_1060_9_peg_4105 and SEED_fig_1060_9_peg_806).
- ATP [cytosol] + H2O [cytosol] + Sn-Glycero-3-phosphoethanolamine [periplasm] → ADP [cytosol] + Sn-Glycero-3-phosphoethanolamine [cytosol] + H+ [cytosol] + Phosphate [cytosol]. Sn-glycerol-3-phosphoethanolamine transport via ABC system (periplasm), encoded by (SEED_fig_1060_9_peg_4102 and SEED_fig_1060_9_peg_4103 and SEED_fig_1060_9_peg_4104 and SEED_fig_1060_9_peg_4105) or (SEED_fig_1060_9_peg_4103 and SEED_fig_1060_9_peg_4104 and SEED_fig_1060_9_peg_4105 and SEED_fig_1060_9_peg_806).
- ATP [cytosol] + H2O [cytosol] + Glycerophosphoglycerol [periplasm] → ADP [cytosol] + Glycerophosphoglycerol [cytosol] + H+ [cytosol] + Phosphate [cytosol]. Sn-glycerol-3-phosphoglycerol transport via ABC system (periplasm), encoded by (SEED_fig_1060_9_peg_4102 and SEED_fig_1060_9_peg_4103 and SEED_fig_1060_9_peg_4104 and SEED_fig_1060_9_peg_4105) or (SEED_fig_1060_9_peg_4103 and SEED_fig_1060_9_peg_4104 and SEED_fig_1060_9_peg_4105 and SEED_fig_1060_9_peg_806).
- ATP [cytosol] + H2O [cytosol] + Sn-Glycero-3-phospho-1-inositol [periplasm] → ADP [cytosol] + Sn-Glycero-3-phospho-1-inositol [cytosol] + H+ [cytosol] + Phosphate [cytosol]. Sn-glycerol-3-phosphoethanolamine transport via ABC system (periplasm), encoded by (SEED_fig_1060_9_peg_4102 and SEED_fig_1060_9_peg_4103 and SEED_fig_1060_9_peg_4104 and SEED_fig_1060_9_peg_4105) or (SEED_fig_1060_9_peg_4103 and SEED_fig_1060_9_peg_4104 and SEED_fig_1060_9_peg_4105 and SEED_fig_1060_9_peg_806).
- ATP [cytosol] + H2O [cytosol] + Glycerophosphoserine [periplasm] → ADP [cytosol] + Glycerophosphoserine [cytosol] + H+ [cytosol] + Phosphate [cytosol]. Sn-glycerol-3-phosphoserine transport via ABC system (periplasm), encoded by (SEED_fig_1060_9_peg_4102 and SEED_fig_1060_9_peg_4103 and SEED_fig_1060_9_peg_4104 and SEED_fig_1060_9_peg_4105) or (SEED_fig_1060_9_peg_4103 and SEED_fig_1060_9_peg_4104 and SEED_fig_1060_9_peg_4105 and SEED_fig_1060_9_peg_806).
- ATP [cytosol] + H2O [cytosol] + D-Galactose [periplasm] → ADP [cytosol] + D-Galactose [cytosol] + H+ [cytosol] + Phosphate [cytosol]. D-galactose transport via ABC system (periplasm) (EC 3.6.3.17), encoded by SEED_fig_1060_9_peg_1096 or SEED_fig_1060_9_peg_295 or SEED_fig_1060_9_peg_297 or (SEED_fig_1060_9_peg_1096 and SEED_fig_1060_9_peg_296) or (SEED_fig_1060_9_peg_295 and SEED_fig_1060_9_peg_297).
- ATP [cytosol] + H2O [cytosol] + D-Glucose [periplasm] → ADP [cytosol] + D-Glucose [cytosol] + H+ [cytosol] + Phosphate [cytosol]. D-glucose transport via ABC system (periplasm) (EC 3.6.3.17), encoded by SEED_fig_1060_9_peg_1096 or SEED_fig_1060_9_peg_297 or (SEED_fig_1060_9_peg_1096 and SEED_fig_1060_9_peg_296) or (SEED_fig_1060_9_peg_656 and SEED_fig_1060_9_peg_657 and SEED_fig_1060_9_peg_658 and SEED_fig_1060_9_peg_659).
- D-Gluconate [periplasm] + H+ [periplasm] ⇌ D-Gluconate [cytosol] + H+ [cytosol]. D-gluconate transport via proton symport, reversible (periplasm), no gene assigned.
- Phosphoenolpyruvate [cytosol] + D-Glucose [periplasm] → D-Glucose 6-phosphate [cytosol] + Pyruvate [cytosol]. D-glucose transport via PEP:Pyr PTS (periplasm), encoded by SEED_fig_1060_9_peg_1779.
- D-Glucuronate [periplasm] + H+ [periplasm] ⇌ D-Glucuronate [cytosol] + H+ [cytosol]. D-glucuronate transport via proton symport, reversible (periplasm), no gene assigned.
- ATP [cytosol] + H2O [cytosol] + L-Glutamine [periplasm] → ADP [cytosol] + L-Glutamine [cytosol] + H+ [cytosol] + Phosphate [cytosol]. L-glutamine transport via ABC system (periplasm) (EC 3.6.3.21), encoded by SEED_fig_1060_9_peg_4661 or (SEED_fig_1060_9_peg_3585 and SEED_fig_1060_9_peg_4661) or (SEED_fig_1060_9_peg_3899 and SEED_fig_1060_9_peg_3900 and SEED_fig_1060_9_peg_3901 and SEED_fig_1060_9_peg_3902 and SEED_fig_1060_9_peg_3903).
- ATP [cytosol] + H2O [cytosol] + L-Glutamate [periplasm] → ADP [cytosol] + L-Glutamate [cytosol] + H+ [cytosol] + Phosphate [cytosol]. L-glutamate transport via ABC system (periplasm) (EC 3.6.3.21), encoded by SEED_fig_1060_9_peg_3729 or SEED_fig_1060_9_peg_865 or SEED_fig_1060_9_peg_915 or (SEED_fig_1060_9_peg_3729 and SEED_fig_1060_9_peg_915) or (SEED_fig_1060_9_peg_2472 and SEED_fig_1060_9_peg_2473 and SEED_fig_1060_9_peg_2474 and SEED_fig_1060_9_peg_2475).
- L-Glutamate [periplasm] + H+ [periplasm] ⇌ L-Glutamate [cytosol] + H+ [cytosol]. L-glutamate transport via proton symport, reversible (periplasm), encoded by SEED_fig_1060_9_peg_2432 and SEED_fig_1060_9_peg_2433.
- L-Glutamate [periplasm] + Sodium [periplasm] → L-Glutamate [cytosol] + Sodium [cytosol]. Na+/glutamate symport (periplasm), encoded by SEED_fig_1060_9_peg_2870.
- ATP [cytosol] + H2O [cytosol] + Glycine betaine [periplasm] → ADP [cytosol] + Glycine betaine [cytosol] + H+ [cytosol] + Phosphate [cytosol]. Glycine betaine transport via ABC system (periplasm), encoded by SEED_fig_1060_9_peg_2351 or SEED_fig_1060_9_peg_3753.
- ATP [cytosol] + H2O [cytosol] + Glycerol 2-phosphate [periplasm] → ADP [cytosol] + Glycerol 2-phosphate [cytosol] + H+ [cytosol] + Phosphate [cytosol]. Sn-Glycerol 2-phosphate transport via ABC system (periplasm), encoded by (SEED_fig_1060_9_peg_4102 and SEED_fig_1060_9_peg_4103 and SEED_fig_1060_9_peg_4104 and SEED_fig_1060_9_peg_4105) or (SEED_fig_1060_9_peg_4103 and SEED_fig_1060_9_peg_4104 and SEED_fig_1060_9_peg_4105 and SEED_fig_1060_9_peg_806).
- ATP [cytosol] + H2O [cytosol] + Glycerol 3-phosphate [periplasm] → ADP [cytosol] + Glycerol 3-phosphate [cytosol] + H+ [cytosol] + Phosphate [cytosol]. Sn-Glycerol 3-phosphate transport via ABC system (periplasm) (EC 3.6.3.20), encoded by (SEED_fig_1060_9_peg_4102 and SEED_fig_1060_9_peg_4103 and SEED_fig_1060_9_peg_4104 and SEED_fig_1060_9_peg_4105) or (SEED_fig_1060_9_peg_4103 and SEED_fig_1060_9_peg_4104 and SEED_fig_1060_9_peg_4105 and SEED_fig_1060_9_peg_806).
- Glycolate [periplasm] + H+ [periplasm] ⇌ Glycolate [cytosol] + H+ [cytosol]. Glycolate transport via proton symport, reversible (periplasm), encoded by SEED_fig_1060_9_peg_1612.
- Glycerol [cytosol] ⇌ Glycerol [periplasm]. Glycerol transport via channel (periplasm), spontaneous (no gene).
- H2O [periplasm] ⇌ H2O [cytosol]. H2O transport via diffusion (periplasm), encoded by SEED_fig_1060_9_peg_3558 (can also be spontaneous).
- H2 [periplasm] ⇌ H2 [cytosol]. Hydrogen transport diffusion (periplasm), spontaneous (no gene).
- H+ [periplasm] + Hexanoate (n-C6:0) [periplasm] ⇌ H+ [cytosol] + Hexanoate (n-C6:0) [cytosol]. Hexanoate transport via proton symport, reversible (periplasm), no gene assigned.
- ATP [cytosol] + H2O [cytosol] + L-Histidine [periplasm] → ADP [cytosol] + H+ [cytosol] + L-Histidine [cytosol] + Phosphate [cytosol]. L-histidine transport via ABC system (periplasm) (EC 3.6.3.21), encoded by (SEED_fig_1060_9_peg_3000 and SEED_fig_1060_9_peg_3003) or (SEED_fig_1060_9_peg_3585 and SEED_fig_1060_9_peg_4661) or (SEED_fig_1060_9_peg_3000 and SEED_fig_1060_9_peg_3002 and SEED_fig_1060_9_peg_3003) or (SEED_fig_1060_9_peg_2472 and SEED_fig_1060_9_peg_2473 and SEED_fig_1060_9_peg_2474 and SEED_fig_1060_9_peg_2475) or (SEED_fig_1060_9_peg_3899 and SEED_fig_1060_9_peg_3900 and SEED_fig_1060_9_peg_3901 and SEED_fig_1060_9_peg_3902 and SEED_fig_1060_9_peg_3903).
- ATP [cytosol] + H2O [cytosol] + L-Isoleucine [periplasm] → ADP [cytosol] + H+ [cytosol] + L-Isoleucine [cytosol] + Phosphate [cytosol]. L-isoleucine transport via ABC system (periplasm), encoded by (SEED_fig_1060_9_peg_2235 and SEED_fig_1060_9_peg_2239 and SEED_fig_1060_9_peg_2563) or (SEED_fig_1060_9_peg_2236 and SEED_fig_1060_9_peg_3869 and SEED_fig_1060_9_peg_3901) or (SEED_fig_1060_9_peg_2234 and SEED_fig_1060_9_peg_2235 and SEED_fig_1060_9_peg_2237 and SEED_fig_1060_9_peg_4423) or (SEED_fig_1060_9_peg_2236 and SEED_fig_1060_9_peg_3869 and SEED_fig_1060_9_peg_3901 and SEED_fig_1060_9_peg_437) or (SEED_fig_1060_9_peg_2236 and SEED_fig_1060_9_peg_3901 and SEED_fig_1060_9_peg_4426 and SEED_fig_1060_9_peg_773) or (SEED_fig_1060_9_peg_2236 and SEED_fig_1060_9_peg_434 and SEED_fig_1060_9_peg_437 and SEED_fig_1060_9_peg_4426) or (SEED_fig_1060_9_peg_2472 and SEED_fig_1060_9_peg_2473 and SEED_fig_1060_9_peg_2474 and SEED_fig_1060_9_peg_2475).
- H+ [periplasm] + L-Isoleucine [periplasm] ⇌ H+ [cytosol] + L-Isoleucine [cytosol]. L-isoleucine reversible transport via proton symport (periplasm), no gene assigned.
- ATP [cytosol] + H2O [cytosol] + Isethionic acid [periplasm] → ADP [cytosol] + H+ [cytosol] + Isethionic acid [cytosol] + Phosphate [cytosol]. Isethionate transport via ABC system (periplasm), encoded by SEED_fig_1060_9_peg_4026 or SEED_fig_1060_9_peg_572 or (SEED_fig_1060_9_peg_1216 and SEED_fig_1060_9_peg_620) or (SEED_fig_1060_9_peg_3753 and SEED_fig_1060_9_peg_4027) or (SEED_fig_1060_9_peg_4026 and SEED_fig_1060_9_peg_620) or (SEED_fig_1060_9_peg_572 and SEED_fig_1060_9_peg_573) or (SEED_fig_1060_9_peg_572 and SEED_fig_1060_9_peg_620) or (SEED_fig_1060_9_peg_620 and SEED_fig_1060_9_peg_621) or (SEED_fig_1060_9_peg_571 and SEED_fig_1060_9_peg_572 and SEED_fig_1060_9_peg_573) or (SEED_fig_1060_9_peg_572 and SEED_fig_1060_9_peg_573 and SEED_fig_1060_9_peg_620).
- ATP [cytosol] + H2O [cytosol] + KDO(2)-lipid IV(A) [cytosol] → ADP [cytosol] + H+ [cytosol] + Phosphate [cytosol] + KDO(2)-lipid IV(A) [periplasm]. KDO(2)-lipid IV A transport via ABC system (periplasm), encoded by SEED_fig_1060_9_peg_1780 or SEED_fig_1060_9_peg_4000.
- H+ [periplasm] + Lactose [periplasm] ⇌ H+ [cytosol] + Lactose [cytosol]. Lactose transport via proton symport (periplasm), no gene assigned.
- ATP [cytosol] + H2O [cytosol] + L-Cysteate [periplasm] → ADP [cytosol] + H+ [cytosol] + Phosphate [cytosol] + L-Cysteate [cytosol]. L-cysteate transport via ABC system (periplasm), encoded by SEED_fig_1060_9_peg_3753 and SEED_fig_1060_9_peg_4027.
- ATP [cytosol] + H2O [cytosol] + L-Leucine [periplasm] → ADP [cytosol] + H+ [cytosol] + L-Leucine [cytosol] + Phosphate [cytosol]. L-leucine transport via ABC system (periplasm), encoded by (SEED_fig_1060_9_peg_2236 and SEED_fig_1060_9_peg_3901) or (SEED_fig_1060_9_peg_2235 and SEED_fig_1060_9_peg_2239 and SEED_fig_1060_9_peg_2563) or (SEED_fig_1060_9_peg_2236 and SEED_fig_1060_9_peg_2573 and SEED_fig_1060_9_peg_3901) or (SEED_fig_1060_9_peg_2236 and SEED_fig_1060_9_peg_3869 and SEED_fig_1060_9_peg_3901) or (SEED_fig_1060_9_peg_2236 and SEED_fig_1060_9_peg_3901 and SEED_fig_1060_9_peg_437) or (SEED_fig_1060_9_peg_2234 and SEED_fig_1060_9_peg_2235 and SEED_fig_1060_9_peg_2237 and SEED_fig_1060_9_peg_4423) or (SEED_fig_1060_9_peg_2236 and SEED_fig_1060_9_peg_2573 and SEED_fig_1060_9_peg_3901 and SEED_fig_1060_9_peg_437) or (SEED_fig_1060_9_peg_2236 and SEED_fig_1060_9_peg_3869 and SEED_fig_1060_9_peg_3901 and SEED_fig_1060_9_peg_437) or (SEED_fig_1060_9_peg_2236 and SEED_fig_1060_9_peg_3901 and SEED_fig_1060_9_peg_4426 and SEED_fig_1060_9_peg_773) or (SEED_fig_1060_9_peg_2236 and SEED_fig_1060_9_peg_434 and SEED_fig_1060_9_peg_437 and SEED_fig_1060_9_peg_4426) or (SEED_fig_1060_9_peg_2472 and SEED_fig_1060_9_peg_2473 and SEED_fig_1060_9_peg_2474 and SEED_fig_1060_9_peg_2475) or (SEED_fig_1060_9_peg_3899 and SEED_fig_1060_9_peg_3900 and SEED_fig_1060_9_peg_3901 and SEED_fig_1060_9_peg_3902 and SEED_fig_1060_9_peg_3903).
- H+ [periplasm] + L-Lactate [periplasm] ⇌ H+ [cytosol] + L-Lactate [cytosol]. L-lactate reversible transport via proton symport (periplasm), encoded by SEED_fig_1060_9_peg_1612.
- ATP [cytosol] + H2O [cytosol] + Maltose [periplasm] → ADP [cytosol] + H+ [cytosol] + Maltose [cytosol] + Phosphate [cytosol]. Maltose transport via ABC system (periplasm) (EC 3.6.3.19), encoded by SEED_fig_1060_9_peg_3206.
- ATP [cytosol] + H2O [cytosol] + Maltohexaose [periplasm] → ADP [cytosol] + H+ [cytosol] + Maltohexaose [cytosol] + Phosphate [cytosol]. Maltohexaose transport via ABC system (periplasm), encoded by SEED_fig_1060_9_peg_3206.
- Phosphoenolpyruvate [cytosol] + Maltose [periplasm] → Maltose 6'-phosphate [cytosol] + Pyruvate [cytosol]. Maltose transport via PEP:Pyr PTS (periplasm), encoded by SEED_fig_1060_9_peg_1779.
- H+ [periplasm] + Melibiose [periplasm] → H+ [cytosol] + Melibiose [cytosol]. Melibiose transport in via symport (periplasm), encoded by SEED_fig_1060_9_peg_2598.

Subsystem: Transport, Inner Membrane